A KEGG organism pathway
Organism: Deinococcus sp. D7000 (Prokaryotes > Bacteria > Deinococcota > Deinococcus)
Projected from a reference pathway through KEGG orthologs, so not all of it need apply to this organism.
Only part of this genome's gene assignments is listed here.

Reactions
  Catechol => 2-Hydroxymuconate semialdehyde. Catechol + Oxygen <=> 2-Hydroxymuconate semialdehyde (R00816, EC 1.13.11.2). Catalysed by catechol 2,3-dioxygenase: HLB42_17095.
  2-Hydroxymuconate <=> gamma-Oxalocrotonate (R03966, EC 5.3.2.6). Catalysed by 4-oxalocrotonate tautomerase: HLB42_15085.
  2-Maleylacetate => 3-Oxoadipate. 3-Oxoadipate + NAD+ <=> 2-Maleylacetate + NADH + H+ (R02988, EC 1.3.1.32). Catalysed by maleylacetate reductase: HLB42_17155.
  3-Oxoadipyl-CoA => Succinyl-CoA + Acetyl-CoA. Succinyl-CoA + Acetyl-CoA <=> CoA + 3-Oxoadipyl-CoA (R00829, EC 2.3.1.16). Catalysed by acetyl-CoA acyltransferase: HLB42_05170, HLB42_06905, HLB42_18980.
  2-Maleylacetate => 3-Oxoadipate. 3-Oxoadipate + NADP+ <=> 2-Maleylacetate + NADPH + H+ (R02989, EC 1.3.1.32). Catalysed by maleylacetate reductase: HLB42_17155.
  2-Carboxy-2,5-dihydro-5-oxofuran-2-acetate <=> 2-Oxo-2,3-dihydrofuran-5-acetate. 2-Carboxy-2,5-dihydro-5-oxofuran-2-acetate <=> 2-Oxo-2,3-dihydrofuran-5-acetate + CO2 (R03470, EC 4.1.1.44). Catalysed by 4-carboxymuconolactone decarboxylase: HLB42_04450.
  Parapyruvate => Pyruvate. Parapyruvate <=> 2 Pyruvate (R00008, EC 4.1.3.17). Catalysed by 4-hydroxy-4-methyl-2-oxoglutarate aldolase: HLB42_19830.
  3-Hydroxypimeloyl-CoA => 3-Oxopimeloyl-CoA. 3-Hydroxypimeloyl-CoA + NAD+ <=> 3-Oxopimeloyl-CoA + NADH + H+ (R05305, EC 1.1.1.35). Catalysed by 3-hydroxyacyl-CoA dehydrogenase: HLB42_05185, HLB42_06890.
  3-Oxopimeloyl-CoA => Glutaryl-CoA. 3-Oxopimeloyl-CoA + CoA <=> Glutaryl-CoA + Acetyl-CoA (R05586, EC 2.3.1.16). Catalysed by acetyl-CoA acyltransferase: HLB42_05170, HLB42_06905, HLB42_18980.
  Glutaryl-CoA => Crotonoyl-CoA. Glutaryl-CoA + Electron-transferring flavoprotein <=> Crotonoyl-CoA + Reduced electron-transferring flavoprotein + CO2 (R02488, EC 1.3.8.6). Catalysed by glutaryl-CoA dehydrogenase: HLB42_09955, HLB42_19250.
  (S)-3-Hydroxybutanoyl-CoA => Acetoacetyl-CoA. (S)-3-Hydroxybutanoyl-CoA + NADP+ <=> Acetoacetyl-CoA + NADPH + H+ (R01976, EC 1.1.1.157). Catalysed by 3-hydroxybutyryl-CoA dehydrogenase: HLB42_07330.
  Acetoacetyl-CoA => Acetyl-CoA. 2 Acetyl-CoA <=> CoA + Acetoacetyl-CoA (R00238, EC 2.3.1.16, 2.3.1.9). Catalysed by acetyl-CoA C-acetyltransferase: HLB42_01000, HLB42_07315; acetyl-CoA acyltransferase: HLB42_05170, HLB42_06905, HLB42_18980.
  4-Carboxy-4-hydroxy-2-oxoadipate <=> Oxaloacetate + Pyruvate (R00350, EC 4.1.3.17). Catalysed by 4-hydroxy-4-methyl-2-oxoglutarate aldolase: HLB42_19830.
  3-Sulfocatechol => 2-Hydroxymuconate. 3-Sulfocatechol + Oxygen + H2O <=> 2-Hydroxymuconate + Sulfite (R07795, EC 1.13.11.2). Catalysed by catechol 2,3-dioxygenase: HLB42_17095.

This pathway is Benzoate degradation - Deinococcus sp. D7000.
KEGG pathway deid00362
Class: Metabolism > Xenobiotics biodegradation and metabolism
